2-Oxocarboxylic acid metabolism - Anaerocolumna chitinilytica
KEGG pathway acht01210
Organism: Anaerocolumna chitinilytica (Prokaryotes > Bacteria > Clostridia > Anaerocolumna)
Derived from the reference map by orthology, which does not show that the pathway is active here.
Class: Pathway map

2-Oxocarboxylic acids, also called 2-oxo acids and alpha-keto acids, are the most elementary set of metabolites that includes pyruvate (2-oxopropanoate), 2-oxobutanoate, oxaloacetate (2-oxosuccinate) and 2-oxoglutarate. This diagram illustrates the architecture of chain extension and modification reaction modules for 2-oxocarboxylic acids. The chain extension module RM001 is a tricarboxylic pathway where acetyl-CoA derived carbon is used to extend the chain length by one. The chain modification modules RM002 (including RM032) and RM033, together with a reductive amination step (RC00006 or RC00036), generate basic and branched-chain amino acids, respectively. The modification module RM030 is used in the biosynthesis of glucosinolates, a class of plant secondary metabolites, for conversion to oxime followed by addition of thio-glucose moiety. Furthermore, the chain extension from 2-oxoadipate to 2-oxosuberate is followed by coenzyme B biosynthesis in methonogenic archaea.

Valine/isoleucine biosynthesis, pyruvate => valine / 2-oxobutanoate => isoleucine (module M00019, complete in this genome):
1. Pyruvate => (S)-2-Acetolactate. (S)-2-Acetolactate + CO2 <=> 2 Pyruvate (R00226, EC 2.2.1.6). Catalysed by acetolactate synthase I/II/III large subunit: bsdcttw_02760, ilvB (bsdcttw_25130), bsdcttw_43330; acetolactate synthase I/III small subunit: bsdcttw_35850, bsdcttw_43320.
2. (S)-2-Acetolactate <=> 3-Hydroxy-3-methyl-2-oxobutanoic acid (R05071, EC 1.1.1.86). Catalysed by ketol-acid reductoisomerase: ilvC (bsdcttw_35840).
3. 3-Hydroxy-3-methyl-2-oxobutanoic acid => (R)-2,3-Dihydroxy-3-methylbutanoate. (R)-2,3-Dihydroxy-3-methylbutanoate + NADP+ <=> 3-Hydroxy-3-methyl-2-oxobutanoic acid + NADPH + H+ (R04440, EC 1.1.1.86). Catalysed by ketol-acid reductoisomerase: ilvC.
Alternative to steps 2-3: (S)-2-Acetolactate => (R)-2,3-Dihydroxy-3-methylbutanoate. (R)-2,3-Dihydroxy-3-methylbutanoate + NADP+ <=> (S)-2-Acetolactate + NADPH + H+ (R04439, EC 1.1.1.86). Catalysed by ketol-acid reductoisomerase: ilvC.
4. (R)-2,3-Dihydroxy-3-methylbutanoate => 3-Methyl-2-oxobutanoic acid. (R)-2,3-Dihydroxy-3-methylbutanoate <=> 3-Methyl-2-oxobutanoic acid + H2O (R04441, EC 4.2.1.9). Catalysed by dihydroxy-acid dehydratase: ilvD (bsdcttw_25120), bsdcttw_49120.
5. 3-Methyl-2-oxobutanoic acid <=> L-Valine. L-Valine + 2-Oxoglutarate <=> 3-Methyl-2-oxobutanoic acid + L-Glutamate (R01214, EC 2.6.1.42). Catalysed by branched-chain amino acid aminotransferase: ilvK (bsdcttw_11070).
6. New starting compound: 2-Oxobutanoate => (S)-2-Aceto-2-hydroxybutanoate. Pyruvate + 2-Oxobutanoate <=> (S)-2-Aceto-2-hydroxybutanoate + CO2 (R08648, EC 2.2.1.6). Catalysed by acetolactate synthase I/II/III large subunit: bsdcttw_02760, ilvB, bsdcttw_43330; acetolactate synthase I/III small subunit: bsdcttw_35850, bsdcttw_43320.
7. (S)-2-Aceto-2-hydroxybutanoate <=> (R)-3-Hydroxy-3-methyl-2-oxopentanoate (R05069, EC 1.1.1.86). Catalysed by ketol-acid reductoisomerase: ilvC.
8. (R)-3-Hydroxy-3-methyl-2-oxopentanoate => (R)-2,3-Dihydroxy-3-methylpentanoate. (R)-2,3-Dihydroxy-3-methylpentanoate + NADP+ <=> (R)-3-Hydroxy-3-methyl-2-oxopentanoate + NADPH + H+ (R05068, EC 1.1.1.86). Catalysed by ketol-acid reductoisomerase: ilvC.
9. (R)-2,3-Dihydroxy-3-methylpentanoate => (S)-3-Methyl-2-oxopentanoic acid. (R)-2,3-Dihydroxy-3-methylpentanoate <=> (S)-3-Methyl-2-oxopentanoic acid + H2O (R05070, EC 4.2.1.9). Catalysed by dihydroxy-acid dehydratase: ilvD, bsdcttw_49120.
10. (S)-3-Methyl-2-oxopentanoic acid <=> L-Isoleucine. L-Isoleucine + 2-Oxoglutarate <=> (S)-3-Methyl-2-oxopentanoic acid + L-Glutamate (R02199, EC 2.6.1.42). Catalysed by branched-chain amino acid aminotransferase: ilvK.

Ornithine biosynthesis, glutamate => ornithine (module M00028, complete in this genome):
1. L-Glutamate => N-Acetyl-L-glutamate. Acetyl-CoA + L-Glutamate <=> CoA + N-Acetyl-L-glutamate (R00259, EC 2.3.1.1). Catalysed by amino-acid N-acetyltransferase: bsdcttw_01970; glutamate N-acetyltransferase / amino-acid N-acetyltransferase: argJ (bsdcttw_34940).
2. N-Acetyl-L-glutamate => N-Acetyl-L-glutamate 5-phosphate. ATP + N-Acetyl-L-glutamate <=> ADP + N-Acetyl-L-glutamate 5-phosphate (R02649, EC 2.7.2.8). Catalysed by acetylglutamate kinase: argB (bsdcttw_34930).
3. N-Acetyl-L-glutamate 5-phosphate => N-Acetyl-L-glutamate 5-semialdehyde. N-Acetyl-L-glutamate 5-semialdehyde + Orthophosphate + NADP+ <=> N-Acetyl-L-glutamate 5-phosphate + NADPH + H+ (R03443, EC 1.2.1.38). Catalysed by N-acetyl-gamma-glutamyl-phosphate reductase: argC (bsdcttw_49180).
4. N-Acetyl-L-glutamate 5-semialdehyde => N-Acetylornithine. N-Acetylornithine + 2-Oxoglutarate <=> N-Acetyl-L-glutamate 5-semialdehyde + L-Glutamate (R02283, EC 2.6.1.11). Catalysed by acetylornithine/N-succinyldiaminopimelate aminotransferase: argD (bsdcttw_34920).
5. N-Acetylornithine => L-Ornithine. N-Acetylornithine + L-Glutamate <=> L-Ornithine + N-Acetyl-L-glutamate (R02282, EC 2.3.1.35). Catalysed by glutamate N-acetyltransferase / amino-acid N-acetyltransferase: argJ.

Citrate cycle, first carbon oxidation, oxaloacetate => 2-oxoglutarate (module M00010, complete in this genome):
1. Oxaloacetate + Acetyl-CoA => Citrate. Citrate + CoA <=> Acetyl-CoA + H2O + Oxaloacetate (R00351, EC 2.3.3.1, 2.3.3.3). Catalysed by citrate synthase: bsdcttw_08360; citrate (Re)-synthase: bsdcttw_33920.
2. Citrate => Isocitrate. Citrate <=> cis-Aconitate + H2O (R01325, EC 4.2.1.3). Catalysed by aconitate hydratase: bsdcttw_28710, citB (bsdcttw_39440). Then: Isocitrate <=> cis-Aconitate + H2O (R01900, EC 4.2.1.3). Catalysed by aconitate hydratase: bsdcttw_28710, citB. Alternatively: Citrate <=> Isocitrate (R01324, EC 4.2.1.3). Catalysed by aconitate hydratase: bsdcttw_28710, citB.
3. Isocitrate => 2-Oxoglutarate. Isocitrate + NAD+ <=> 2-Oxoglutarate + CO2 + NADH + H+ (R00709, EC 1.1.1.41). Catalysed by isocitrate dehydrogenase (NAD+): bsdcttw_33910.

Leucine biosynthesis, 2-oxoisovalerate => 2-oxoisocaproate (module M00432, complete in this genome):
1. 3-Methyl-2-oxobutanoic acid + Acetyl-CoA => alpha-Isopropylmalate. alpha-Isopropylmalate + CoA <=> Acetyl-CoA + 3-Methyl-2-oxobutanoic acid + H2O (R01213, EC 2.3.3.13). Catalysed by 2-isopropylmalate synthase: leuA (bsdcttw_06650).
2. alpha-Isopropylmalate => (2R,3S)-3-Isopropylmalate. alpha-Isopropylmalate <=> 2-Isopropylmaleate + H2O (R03968, EC 4.2.1.33). Catalysed by 3-isopropylmalate/(R)-2-methylmalate dehydratase large subunit: leuC (bsdcttw_35790); 3-isopropylmalate/(R)-2-methylmalate dehydratase small subunit: leuD (bsdcttw_35780). Then: (2R,3S)-3-Isopropylmalate <=> 2-Isopropylmaleate + H2O (R04001, EC 4.2.1.33). Catalysed by 3-isopropylmalate/(R)-2-methylmalate dehydratase large subunit: leuC; 3-isopropylmalate/(R)-2-methylmalate dehydratase small subunit: leuD.
3. (2R,3S)-3-Isopropylmalate => 4-Methyl-2-oxopentanoate. (2R,3S)-3-Isopropylmalate + NAD+ <=> (2S)-2-Isopropyl-3-oxosuccinate + NADH + H+ (R04426, EC 1.1.1.85). Catalysed by 3-isopropylmalate dehydrogenase: leuB (bsdcttw_35800). Then: 4-Methyl-2-oxopentanoate + CO2 <=> (2S)-2-Isopropyl-3-oxosuccinate (R01652). Non-enzymatic.

Pyruvate oxidation, pyruvate => acetyl-CoA (module M00307, complete in this genome):
1. Pyruvate + Thiamin diphosphate => 2-(alpha-Hydroxyethyl)thiamine diphosphate. Pyruvate + Thiamin diphosphate <=> 2-(alpha-Hydroxyethyl)thiamine diphosphate + CO2 (R00014, EC 2.2.1.6). Catalysed by acetolactate synthase I/II/III large subunit: bsdcttw_02760, ilvB, bsdcttw_43330; acetolactate synthase I/III small subunit: bsdcttw_35850, bsdcttw_43320.
2. 2-(alpha-Hydroxyethyl)thiamine diphosphate + Enzyme N6-(lipoyl)lysine => [Dihydrolipoyllysine-residue acetyltransferase] S-acetyldihydrolipoyllysine + Thiamin diphosphate. Reaction R03270. No gene is listed for this step.
3. [Dihydrolipoyllysine-residue acetyltransferase] S-acetyldihydrolipoyllysine => Acetyl-CoA + Enzyme N6-(dihydrolipoyl)lysine. Acetyl-CoA + Enzyme N6-(dihydrolipoyl)lysine <=> CoA + [Dihydrolipoyllysine-residue acetyltransferase] S-acetyldihydrolipoyllysine (R02569, EC 2.3.1.12). Catalysed by pyruvate dehydrogenase E2 component (dihydrolipoyllysine-residue acetyltransferase): bsdcttw_45630.
Alternative to steps 1-3: Pyruvate => Acetyl-CoA. Pyruvate + CoA + NAD+ <=> Acetyl-CoA + CO2 + NADH + H+ (R00209, EC 1.2.1.104). Catalysed by dihydrolipoyl dehydrogenase: acoL (bsdcttw_24510); pyruvate dehydrogenase E2 component (dihydrolipoyllysine-residue acetyltransferase): bsdcttw_45630. Alternatively: 2 Reduced ferredoxin + Acetyl-CoA + CO2 + 2 H+ <=> 2 Oxidized ferredoxin + Pyruvate + CoA (R01196, EC 1.2.7.1, 1.2.7.11). Catalysed by 2-oxoglutarate/2-oxoacid ferredoxin oxidoreductase subunit alpha: bsdcttw_34240; 2-oxoglutarate/2-oxoacid ferredoxin oxidoreductase subunit beta: bsdcttw_34230; pyruvate-ferredoxin/flavodoxin oxidoreductase: nifJ2 (bsdcttw_06120), pfo (bsdcttw_34000). Alternatively: Pyruvate + CoA + Oxidized flavodoxin <=> Acetyl-CoA + CO2 + Reduced flavodoxin (R10866, EC 1.2.8.1). Catalysed by pyruvate-ferredoxin/flavodoxin oxidoreductase: nifJ2, pfo.
4. Enzyme N6-(dihydrolipoyl)lysine => Enzyme N6-(lipoyl)lysine. Enzyme N6-(dihydrolipoyl)lysine + NAD+ <=> Enzyme N6-(lipoyl)lysine + NADH + H+ (R07618, EC 1.8.1.4). Catalysed by dihydrolipoyl dehydrogenase: acoL.

Isoleucine biosynthesis, pyruvate => 2-oxobutanoate (module M00535, partly present):
1. Pyruvate => (R)-2-Methylmalate. Reaction R07399. No gene is listed for this step.
2. (R)-2-Methylmalate => 2-Methylmaleate. (R)-2-Methylmalate <=> 2-Methylmaleate + H2O (R03896, EC 4.2.1.35). Catalysed by 3-isopropylmalate/(R)-2-methylmalate dehydratase large subunit: leuC; 3-isopropylmalate/(R)-2-methylmalate dehydratase small subunit: leuD.
3. 2-Methylmaleate => D-erythro-3-Methylmalate. 2-Methylmaleate + H2O <=> D-erythro-3-Methylmalate (R03898, EC 4.2.1.35). Catalysed by 3-isopropylmalate/(R)-2-methylmalate dehydratase large subunit: leuC; 3-isopropylmalate/(R)-2-methylmalate dehydratase small subunit: leuD.
4. D-erythro-3-Methylmalate => 2-Oxobutanoate. 2-Oxobutanoate + CO2 + NADH + H+ <=> D-erythro-3-Methylmalate + NAD+ (R00994, EC 1.1.1.85). Catalysed by 3-isopropylmalate dehydrogenase: leuB.

Further reactions:
L-Aspartate => 4-Phospho-L-aspartate. ATP + L-Aspartate <=> ADP + 4-Phospho-L-aspartate (R00480, EC 2.7.2.4). Catalysed by aspartate kinase: bsdcttw_03850, bsdcttw_18820.
4-Phospho-L-aspartate => L-Aspartate 4-semialdehyde. L-Aspartate 4-semialdehyde + Orthophosphate + NADP+ <=> 4-Phospho-L-aspartate + NADPH + H+ (R02291, EC 1.2.1.11). Catalysed by aspartate-semialdehyde dehydrogenase: asd (bsdcttw_04940).
Links 2-Oxoglutarate + L-Phenylalanine and L-Glutamate + Phenylpyruvate. L-Phenylalanine + 2-Oxoglutarate <=> Phenylpyruvate + L-Glutamate (R00694, EC 2.6.1.1). Catalysed by aspartate aminotransferase: bsdcttw_06820.
Links 2-Oxoglutarate + L-Tyrosine and L-Glutamate + 3-(4-Hydroxyphenyl)pyruvate. L-Tyrosine + 2-Oxoglutarate <=> 3-(4-Hydroxyphenyl)pyruvate + L-Glutamate (R00734, EC 2.6.1.1). Catalysed by aspartate aminotransferase: bsdcttw_06820.
2-Oxoglutarate => Succinyl-CoA. 2 Reduced ferredoxin + Succinyl-CoA + CO2 + 2 H+ <=> 2 Oxidized ferredoxin + 2-Oxoglutarate + CoA (R01197, EC 1.2.7.11, 1.2.7.3). Catalysed by 2-oxoglutarate/2-oxoacid ferredoxin oxidoreductase subunit alpha: bsdcttw_34240; 2-oxoglutarate/2-oxoacid ferredoxin oxidoreductase subunit beta: bsdcttw_34230.
2-Oxoglutarate => Succinyl-CoA. 2-Oxoglutarate + CoA + NAD+ <=> Succinyl-CoA + CO2 + NADH + H+ (R08549, EC 1.2.1.105). Catalysed by dihydrolipoyl dehydrogenase: acoL.
2-Oxoadipate => Glutaryl-CoA. 2-Oxoadipate + CoA + NAD+ <=> Glutaryl-CoA + CO2 + NADH + H+ (R01933, EC 1.2.1.-). Catalysed by dihydrolipoyl dehydrogenase: acoL.
3-Methyl-2-oxobutanoic acid => 2-Methylpropanoyl-CoA. 3-Methyl-2-oxobutanoic acid + CoA + NAD+ <=> 2-Methylpropanoyl-CoA + CO2 + NADH + H+ (R01210, EC 1.2.1.25). Catalysed by dihydrolipoyl dehydrogenase: acoL.
2-Oxobutanoate <=> (S)-2-Aminobutanoate. (S)-2-Aminobutanoate + 2-Oxoglutarate <=> 2-Oxobutanoate + L-Glutamate (R10991, EC 2.6.1.42). Catalysed by branched-chain amino acid aminotransferase: ilvK.
(S)-3-Methyl-2-oxopentanoic acid => (S)-2-Methylbutanoyl-CoA. (S)-3-Methyl-2-oxopentanoic acid + CoA + NAD+ <=> (S)-2-Methylbutanoyl-CoA + CO2 + NADH + H+ (R03171, EC 1.2.1.25). Catalysed by dihydrolipoyl dehydrogenase: acoL.
Oxaloacetate <=> L-Aspartate. L-Aspartate + 2-Oxoglutarate <=> Oxaloacetate + L-Glutamate (R00355, EC 2.6.1.1). Catalysed by aspartate aminotransferase: bsdcttw_06820.
alpha-Isopropylmalate => (2R,3S)-3-Isopropylmalate. (2R,3S)-3-Isopropylmalate <=> alpha-Isopropylmalate (R10170, EC 4.2.1.33). Catalysed by 3-isopropylmalate/(R)-2-methylmalate dehydratase large subunit: leuC; 3-isopropylmalate/(R)-2-methylmalate dehydratase small subunit: leuD.
(2R,3S)-3-Isopropylmalate => 4-Methyl-2-oxopentanoate. (2R,3S)-3-Isopropylmalate + NAD+ <=> 4-Methyl-2-oxopentanoate + CO2 + NADH + H+ (R10052, EC 1.1.1.85). Catalysed by 3-isopropylmalate dehydrogenase: leuB.
4-Methyl-2-oxopentanoate <=> L-Leucine. L-Leucine + 2-Oxoglutarate <=> 4-Methyl-2-oxopentanoate + L-Glutamate (R01090, EC 2.6.1.42). Catalysed by branched-chain amino acid aminotransferase: ilvK.
4-Methyl-2-oxopentanoate => 3-Methylbutanoyl-CoA. 4-Methyl-2-oxopentanoate + CoA + NAD+ <=> 3-Methylbutanoyl-CoA + CO2 + NADH + H+ (R01651, EC 1.2.1.25). Catalysed by dihydrolipoyl dehydrogenase: acoL.
2-(2'-Methylthio)ethylmalic acid <=> 3-(2'-Methylthio)ethylmalic acid (R08620, EC 4.2.1.170). Catalysed by 3-isopropylmalate/(R)-2-methylmalate dehydratase large subunit: leuC.
Links 2-Oxo-5-methylthiopentanoic acid and Homomethionine. 2-Oxo-5-methylthiopentanoic acid + L-Amino acid <=> Homomethionine + 2-Oxo acid (R08622, EC 2.6.1.-). Catalysed by branched-chain amino acid aminotransferase: ilvK.
2-(3'-Methylthio)propylmalic acid <=> 3-(3'-Methylthio)propylmalic acid (R08624, EC 4.2.1.170). Catalysed by 3-isopropylmalate/(R)-2-methylmalate dehydratase large subunit: leuC.
Links 2-Oxo-6-methylthiohexanoic acid and Dihomomethionine. 2-Oxo-6-methylthiohexanoic acid + L-Amino acid <=> Dihomomethionine + 2-Oxo acid (R08626, EC 2.6.1.-). Catalysed by branched-chain amino acid aminotransferase: ilvK.
2-(4'-Methylthio)butylmalic acid <=> 3-(4'-Methylthio)butylmalic acid (R08628, EC 4.2.1.170). Catalysed by 3-isopropylmalate/(R)-2-methylmalate dehydratase large subunit: leuC.
2-(5'-Methylthio)pentylmalic acid <=> 3-(5'-Methylthio)pentylmalic acid (R08634, EC 4.2.1.170). Catalysed by 3-isopropylmalate/(R)-2-methylmalate dehydratase large subunit: leuC.
2-(6'-Methylthio)hexylmalic acid <=> 3-(6'-Methylthio)hexylmalic acid (R08641, EC 4.2.1.170). Catalysed by 3-isopropylmalate/(R)-2-methylmalate dehydratase large subunit: leuC.
2-(7'-Methylthio)heptylmalic acid <=> 3-(7'-Methylthio)heptylmalic acid (R08645, EC 4.2.1.170). Catalysed by 3-isopropylmalate/(R)-2-methylmalate dehydratase large subunit: leuC.

Modules complete in this genome:
Valine/isoleucine biosynthesis, pyruvate => valine / 2-oxobutanoate => isoleucine (M00019)
Ornithine biosynthesis, glutamate => ornithine (M00028)
Citrate cycle, first carbon oxidation, oxaloacetate => 2-oxoglutarate (M00010)
Leucine biosynthesis, 2-oxoisovalerate => 2-oxoisocaproate (M00432)
Pyruvate oxidation, pyruvate => acetyl-CoA (M00307)
